4-hydroxybenzoate biosynthesis III (plants) in Hyphomicrobium nitrativorans
Subsystem of Hyphomicrobium-nitrativorans (paromita98/RECONSTRUCTION-OF-GENOME-SCALE-METABOLIC-MODEL), a genome-scale metabolic model of Hyphomicrobium nitrativorans. It holds 45 reactions and 2 genes.

1. Succinyl-CoA:acetyl-CoA C-acyltransferase (rxn00598_c0), EC 2.3.1.9, 2.3.1.16
   CoA + 3-Oxoadipyl-CoA → Acetyl-CoA + Succinyl-CoA  (cytosol)
   Genes: NC_022997_1_2401796_2400543

2. acetyl-CoA:propanoyl-CoA 2-C-acetyltransferase (rxn00676_c0), EC 2.3.1.9, 2.3.1.16
   Acetyl-CoA + Propionyl-CoA ⇌ CoA + 2-Methylacetoacetyl-CoA  (cytosol)
   Genes: NC_022997_1_2401796_2400543

3. butanoyl-CoA:acetyl-CoA C-butanoyltransferase (rxn00874_c0), EC 2.3.1.9, 2.3.1.16
   Acetyl-CoA + Butyryl-CoA ⇌ CoA + 3-Oxohexanoyl-CoA  (cytosol)
   Genes: NC_022997_1_2401796_2400543

4. (S)-Hydroxyhexanoyl-CoA:NAD+ oxidoreductase (rxn03249_c0), EC 1.1.1.35
   NAD + (S)-Hydroxyhexanoyl-CoA ⇌ H+ + NADH + 3-Oxohexanoyl-CoA  (cytosol)
   Genes: NC_022997_1_2403866_2401920

5. Octanoyl-CoA:acetyl-CoA C-acyltransferase (rxn02680_c0), EC 2.3.1.9, 2.3.1.16
   Acetyl-CoA + Octanoyl-CoA ⇌ CoA + 3-Oxodecanoyl-CoA  (cytosol)
   Genes: NC_022997_1_2401796_2400543

6. (S)-Hydroxydecanoyl-CoA:NAD+ oxidoreductase (rxn03244_c0), EC 1.1.1.35
   NAD + (S)-Hydroxydecanoyl-CoA ⇌ H+ + NADH + 3-Oxodecanoyl-CoA  (cytosol)
   Genes: NC_022997_1_2403866_2401920

7. myristoyl-CoA:acetylCoA C-myristoyltransferase (rxn02804_c0), EC 2.3.1.9, 2.3.1.16
   Acetyl-CoA + Myristoyl-CoA ⇌ CoA + 3-Oxopalmitoyl-CoA  (cytosol)
   Genes: NC_022997_1_2401796_2400543

8. (S)-3-Hydroxyhexadecanoyl-CoA:NAD+ oxidoreductase (rxn03239_c0), EC 1.1.1.35
   NAD + (S)-3-Hydroxyhexadecanoyl-CoA ⇌ H+ + NADH + 3-Oxopalmitoyl-CoA  (cytosol)
   Genes: NC_022997_1_2403866_2401920

9. Decanoyl-CoA:acetyl-CoA C-acyltransferase (rxn03243_c0), EC 2.3.1.9, 2.3.1.16
   Acetyl-CoA + Decanoyl-CoA ⇌ CoA + 3-Oxododecanoyl-CoA  (cytosol)
   Genes: NC_022997_1_2401796_2400543

10. (S)-3-Hydroxydodecanoyl-CoA:NAD+ oxidoreductase (rxn03242_c0), EC 1.1.1.35
   NAD + (S)-3-Hydroxydodecanoyl-CoA ⇌ H+ + NADH + 3-Oxododecanoyl-CoA  (cytosol)
   Genes: NC_022997_1_2403866_2401920

11. Hexanoyl-CoA:acetyl-CoA C-acyltransferase (rxn03248_c0), EC 2.3.1.9, 2.3.1.16
   Acetyl-CoA + Hexanoyl-CoA ⇌ CoA + 3-Oxooctanoyl-CoA  (cytosol)
   Genes: NC_022997_1_2401796_2400543

12. (S)-Hydroxyoctanoyl-CoA:NAD+ oxidoreductase (rxn03246_c0), EC 1.1.1.35
   NAD + (S)-Hydroxyoctanoyl-CoA ⇌ H+ + NADH + 3-Oxooctanoyl-CoA  (cytosol)
   Genes: NC_022997_1_2403866_2401920

13. rxn03796 (rxn03796_c0), EC 2.3.1.9, 2.3.1.16
   CoA + Benzoyl acetyl-CoA ⇌ H+ + Acetyl-CoA + Benzoyl-CoA  (cytosol)
   Genes: NC_022997_1_2401796_2400543

14. Acyl-CoA:acetyl-CoA C-acyltransferase (rxn05831_c0), EC 2.3.1.9, 2.3.1.16
   Acetyl-CoA + Acyl-CoA ⇌ CoA + 3-Oxoacyl-CoA  (cytosol)
   Genes: NC_022997_1_2401796_2400543

15. (3S)-3-Hydroxyacyl-CoA:NAD+ oxidoreductase (rxn06037_c0), EC 1.1.1.35
   NAD + (S)-3-Hydroxyacyl-CoA ⇌ H+ + NADH + 3-Oxoacyl-CoA  (cytosol)
   Genes: NC_022997_1_2403866_2401920

16. Lauroyl-CoA:acetyl-CoA C-acyltransferase (rxn06510_c0), EC 2.3.1.9, 2.3.1.16
   Acetyl-CoA + Lauroyl-CoA ⇌ CoA + 3-Oxotetradecanoyl-CoA  (cytosol)
   Genes: NC_022997_1_2401796_2400543

17. (S)-3-Hydroxytetradecanoyl-CoA:NAD+ oxidoreductase (rxn06777_c0), EC 1.1.1.35
   H+ + NADH + 3-Oxotetradecanoyl-CoA → NAD + (S)-3-Hydroxytetradecanoyl-CoA  (cytosol)
   Genes: NC_022997_1_2403866_2401920

18. rxn07681 (rxn07681_c0), EC 2.3.1.9, 2.3.1.16
   Acetyl-CoA + OPC6-CoA ⇌ CoA + 3-Oxo-OPC8-CoA  (cytosol)
   Genes: NC_022997_1_2401796_2400543

19. rxn07680 (rxn07680_c0), EC 1.1.1.35
   NAD + 3-Hydroxy-OPC8-CoA ⇌ H+ + NADH + 3-Oxo-OPC8-CoA  (cytosol)
   Genes: NC_022997_1_2403866_2401920

20. rxn07685 (rxn07685_c0), EC 2.3.1.9, 2.3.1.16
   Acetyl-CoA + OPC4-CoA ⇌ CoA + 3-Oxo-OPC6-CoA  (cytosol)
   Genes: NC_022997_1_2401796_2400543

21. rxn07684 (rxn07684_c0), EC 1.1.1.35
   NAD + 3-Hydroxy-OPC6-CoA ⇌ H+ + NADH + 3-Oxo-OPC6-CoA  (cytosol)
   Genes: NC_022997_1_2403866_2401920

22. rxn07689 (rxn07689_c0), EC 2.3.1.9, 2.3.1.16
   Acetyl-CoA + (+)-7-Isojasmonic acid CoA ⇌ CoA + 3-Oxo-OPC4-CoA  (cytosol)
   Genes: NC_022997_1_2401796_2400543

23. rxn07688 (rxn07688_c0), EC 1.1.1.35
   NAD + 3-Hydroxy-OPC4-CoA ⇌ H+ + NADH + 3-Oxo-OPC4-CoA  (cytosol)
   Genes: NC_022997_1_2403866_2401920

24. rxn07727 (rxn07727_c0), EC 2.3.1.9, 2.3.1.16
   Acetyl-CoA + (4Z,7Z,10Z,13Z,16Z,19Z)-Docosahexaenoyl-CoA ⇌ CoA + (6Z,9Z,12Z,15Z,18Z,21Z)-3-Oxotetracosahexa-6,9,12,15,18,21-enoyl-CoA  (cytosol)
   Genes: NC_022997_1_2401796_2400543

25. rxn07743 (rxn07743_c0), EC 2.3.1.9, 2.3.1.16
   Acetyl-CoA + (4Z,7Z,10Z,13Z,16Z)-Docosapentaenoyl-CoA ⇌ CoA + (6Z,9Z,12Z,15Z,18Z)-3-Oxotetracosapenta-6,9,12,15,18-enoyl-CoA  (cytosol)
   Genes: NC_022997_1_2401796_2400543

26. 7-methyl-3-oxo-6-octenoyl-CoA:acetyl-CoA C-acyltransferase (rxn07880_c0), EC 2.3.1.9, 2.3.1.16
   CoA + 7-Methyl-3-oxo-6-octenoyl-CoA ⇌ Acetyl-CoA + 5-Methylhex-4-enoyl-CoA  (cytosol)
   Genes: NC_022997_1_2401796_2400543

27. 3-methylcrotonyl-CoA:acetyl-CoA C-acyltransferase (rxn07884_c0), EC 2.3.1.9, 2.3.1.16
   CoA + 5-Methyl-3-oxo-4-hexenoyl-CoA ⇌ H+ + Acetyl-CoA + Dimethylacryloyl-CoA  (cytosol)
   Genes: NC_022997_1_2401796_2400543

28. 4-Hydroxybenzoyl-CoA hydrolase (rxn00965_c0), EC 3.1.2.23
   H2O + 4-Hydroxybenzoyl-CoA → 2 H+ + CoA + 4-Hydroxybenzoate  (cytosol)

29. 4-Coumarate:CoA ligase (AMP-forming) (rxn01182_c0), EC 6.2.1.12
   ATP + CoA + 4-Coumarate → H+ + AMP + PPi + 4-Coumaroyl-CoA  (cytosol)

30. Caffeate:CoA ligase (AMP-forming) (rxn01427_c0), EC 6.2.1.12
   ATP + CoA + Caffeate → H+ + AMP + PPi + Caffeoyl-CoA  (cytosol)

31. (S)-3-Hydroxybutanoyl-CoA:NAD+ oxidoreductase (rxn01451_c0), EC 1.1.1.35
   NAD + (S)-3-Hydroxybutyryl-CoA ⇌ H+ + NADH + Acetoacetyl-CoA  (cytosol)
   Genes: NC_022997_1_2403866_2401920

32. Ferulate:CoA ligase (AMP-forming) (rxn01571_c0), EC 6.2.1.34
   ATP + CoA + Ferulate → H+ + AMP + PPi + Feruloyl-CoA  (cytosol)

33. Sinapate:CoA ligase (AMP-forming) (rxn01590_c0), EC 6.2.1.12
   ATP + CoA + Sinapate → H+ + AMP + PPi + Sinapoyl-CoA  (cytosol)

34. trans-Cinnamate:CoA ligase (AMP-forming) (rxn01613_c0), EC 6.2.1.12
   ATP + CoA + (E)-Cinnamate → H+ + AMP + PPi + Cinnamoyl-CoA  (cytosol)

35. 3alpha,7alpha,24-trihydroxy-5beta-cholestanoyl-CoA:NAD+ oxidoreductase (rxn03287_c0), EC 1.1.1.35
   NAD + 3alpha,7alpha,24-Trihydroxy-5beta-cholestanoyl-CoA ⇌ H+ + NADH + 3alpha,7alpha-Dihydroxy-5beta-24-oxocholestanoyl-CoA  (cytosol)
   Genes: NC_022997_1_2403866_2401920

36. acetyl-CoA C-acyltransferase, putative / 3-ketoacyl-CoA thiolase, putative (rxn03288_c0), EC 2.3.1.9, 2.3.1.16
   CoA + 3alpha,7alpha-Dihydroxy-5beta-24-oxocholestanoyl-CoA → Propionyl-CoA + Chenodeoxyglycocholoyl-CoA  (cytosol)
   Genes: NC_022997_1_2401796_2400543

37. 3alpha,7alpha,12alpha,24-tetrahydroxy-5beta-cholestanoyl-CoA:NAD+ oxidoreductase (rxn03289_c0), EC 1.1.1.35
   NAD + 3alpha,7alpha,12alpha,24-Tetrahydroxy-5beta-cholestanoyl-CoA ⇌ H+ + NADH + 3alpha,7alpha,12alpha-Trihydroxy-5beta-24-oxocholestanoyl-CoA  (cytosol)
   Genes: NC_022997_1_2403866_2401920

38. 3alpha,7alpha,12alpha,24-tetrahydroxy-5beta-cholestanoyl-CoA:NAD+ oxidoreductase (rxn15495_c0), EC 1.1.1.35
   NAD + (24R,25R)-3alpha,7alpha,12alpha,24-Tetrahydroxy-5beta-cholestan-26- oyl-CoA ⇌ H+ + NADH + 3alpha,7alpha,12alpha-Trihydroxy-5beta-24-oxocholestanoyl-CoA  (cytosol)
   Genes: NC_022997_1_2403866_2401920

39. (3S)-3-Hydroxyacyl-CoA:NAD+ oxidoreductase (rxn03860_c0), EC 1.1.1.35
   NAD + (Hydroxymethylphenyl)succinyl-CoA ⇌ H+ + NADH + Benzoylsuccinyl-CoA  (cytosol)
   Genes: NC_022997_1_2403866_2401920

40. 4-coumarate:CoA ligase (AMP-forming) (rxn04437_c0), EC 6.2.1.12
   ATP + CoA + 5-Hydroxyferulate → AMP + PPi + 5-Hydroxyferuloyl-CoA  (cytosol)

41. (S)-3-hydroxyacyl-CoA:NAD+ oxidoreductase (rxn04750_c0), EC 1.1.1.35
   H+ + NADH + 3-Oxoadipyl-CoA → NAD + (3S)-3-Hydroxyadipyl-CoA  (cytosol)
   Genes: NC_022997_1_2403866_2401920

42. 3-hydroxy-5-methylhex-4-enoyl-CoA:NAD+ oxidoreductase (rxn07883_c0), EC 1.1.1.35
   NAD + 3-Hydroxy-5-methylhex-4-enoyl-CoA ⇌ H+ + NADH + 5-Methyl-3-oxo-4-hexenoyl-CoA  (cytosol)
   Genes: NC_022997_1_2403866_2401920

43. 3-hydroxyacyl-CoA dehydrogenase (3-oxooctadecanoyl-CoA) (rxn08700_c0), EC 1.1.1.35
   NAD + (S)-3-Hydroxyoctadecanoyl-CoA → H+ + NADH + 3-Oxostearoyl-CoA  (cytosol)
   Genes: NC_022997_1_2403866_2401920

44. 3-ketoacyl-CoA thiolase (rxn08767_c0), EC 2.3.1.9, 2.3.1.16
   CoA + 3-Oxostearoyl-CoA → H+ + Acetyl-CoA + Palmitoyl-CoA  (cytosol)
   Genes: NC_022997_1_2401796_2400543

45. 3-Hydroxy-2-methylpropanoate:NAD+ oxidoreductase (rxn15510_c0), EC 1.1.1.35
   NAD + (2R)-3-hydroxy-2-methylpropanoate ⇌ H+ + NADH + (2S)-2-methyl-3-oxopropanoate  (cytosol)
   Genes: NC_022997_1_2403866_2401920